Cardiolipin Biosynthesis CL(i-15:0/18:2(9Z,11Z)/i-19:0/a-25:0) (PW244194)

Organism: Homo sapiens
Category: Metabolic

Reactions among these elements
1. Dihydroxyacetone phosphate + NADH => Glycerol 3-phosphate + NAD; enzyme: Glycerol-3-phosphate dehydrogenase [NAD(+)], cytoplasmic (GPD1)
2. Isopentadecanoyl-CoA + Glycerol 3-phosphate => Coenzyme A + LysoPA(i-15:0/0:0); enzyme: Glycerol-3-phosphate acyltransferase

Proteins
Glycerol-3-phosphate dehydrogenase [NAD(+)], cytoplasmic (GPD1, P21695); 1-Acyl-sn-glycerol-3-phosphate acyltransferase epsilon (AGPAT5, Q9NUQ2); Phosphatidate cytidylyltransferase 2 (CDS2, O95674); CDP-diacylglycerol--glycerol-3-phosphate 3-phosphatidyltransferase, mitochondrial (PGS1, Q32NB8); Phosphatidylglycerophosphatase and protein-tyrosine phosphatase 1 (PTPMT1, Q8WUK0); Cardiolipin synthase (CRLS1, Q9UJA2); Glycerol-3-phosphate acyltransferase

Genes in the diagram
GPAM

Metabolites
(9Z,11Z)-Octadecadienoyl-CoA; CDP-DG(i-15:0/18:2(9Z,11Z)); CDP-DG(i-19:0/a-25:0); Coenzyme A; Cytidine monophosphate; Cytidine triphosphate; Dihydroxyacetone phosphate; Glycerol 3-phosphate; Hydrogen Ion; Isopentadecanoyl-CoA; LysoPA(i-15:0/0:0); NAD; NADH; PG(16:0/16:0); Phosphate; Pyrophosphate; Water

Description
Cardiolipin (CL) is an important component of the inner mitochondrial membrane where it constitutes about 20% of the total lipid composition. It is essential for the optimal function of numerous enzymes that are involved in mitochondrial energy metabolism (Wikipedia). Cardiolipin biosynthesis occurs mainly in the mitochondria, but there also exists an alternative synthesis route for CDP-diacylglycerol that takes place in the endoplasmic reticulum. This second route may supplement this pathway. All membrane-localized enzymes are coloured dark green in the image. First, dihydroxyacetone phosphate (or glycerone phosphate) from glycolysis is used by the cytosolic enzyme glycerol-3-phosphate dehydrogenase [NAD(+)] to synthesize sn-glycerol 3-phosphate. Second, the mitochondrial outer membrane enzyme glycerol-3-phosphate acyltransferase esterifies an acyl-group to the sn-1 position of sn-glycerol 3-phosphate to form 1-acyl-sn-glycerol 3-phosphate (lysophosphatidic acid or LPA). Third, the enzyme 1-acyl-sn-glycerol-3-phosphate acyltransferase converts LPA into phosphatidic acid (PA or 1,2-diacyl-sn-glycerol 3-phosphate) by esterifying an acyl-group to the sn-2 position of the glycerol backbone. PA is then transferred to the inner mitochondrial membrane to continue cardiolipin synthesis. Fourth, magnesium-dependent phosphatidate cytidylyltransferase catalyzes the conversion of PA into CDP-diacylglycerol. Fifth, CDP-diacylglycerol--glycerol-3-phosphate 3-phosphatidyltransferase synthesizes phosphatidylglycerophosphate (PGP). Sixth, phosphatidylglycerophosphatase and protein-tyrosine phosphatase dephosphorylates PGP to form phosphatidylglycerol (PG). Last, cardiolipin synthase catalyzes the synthesis of cardiolipin by transferring a phosphatidyl group from a second CDP-diacylglycerol to PG. It requires a divalent metal cation cofactor.

References
PMID 16678169, PMID 21173190, PMID 22409430, PMID 18238778